Microcystis_SEED_model (TZhang-ui/cyanobacteria-thermal-boundaries): Tryptophan metabolism
Organism: an organism or community that the file does not name
6 reactions and 3 genes.
The model file names no subsystems; reactions are grouped by the subsystem or pathway that their identifiers have in BiGG, VMH, KEGG or MetaCyc, so a group may be only a fragment of its pathway.

- CO2 + 5-Hydroxykynurenamine ⇌ H+ + 5-Hydroxykynurenine in the cytosol_0. 5-Hydroxykynurenamine decarboxy-lyase (EC 4.1.1.28), encoded by O53_435.
- L-Tryptophan + H+ → CO2 + Tryptamine in the cytosol_0. L-Tryptophan decarboxy-lyase (EC 4.1.1.105, 4.1.1.28), encoded by O53_435.
- H2O + NADP + 5-(2'-Formylethyl)-4,6-dihydroxypicolinate ⇌ NADPH + 2 H+ + 5-(2'-Carboxyethyl)-4,6-dihydroxypicolinate in the cytosol_0. rxn03366 (EC 1.2.1.-), encoded by O53_2770.
- H2O + NAD + 5-(2'-Formylethyl)-4,6-dihydroxypicolinate ⇌ NADH + 2 H+ + 5-(2'-Carboxyethyl)-4,6-dihydroxypicolinate in the cytosol_0. rxn03365 (EC 1.2.1.-), encoded by O53_2770.
- H+ + 5-Hydroxy-L-tryptophan ⇌ CO2 + Serotonin in the cytosol_0. 5-Hydroxy-L-tryptophan decarboxy-lyase (EC 4.1.1.28), encoded by O53_435.
- H2O + Indole-3-acetamide → NH3 + Indoleacetate in the cytosol_0. Indole-3-acetamide amidohydrolase (EC 3.5.1.4), encoded by O53_868.

Genes: O53_435, O53_2770, O53_868